Biosynthesis of amino acids - Pacificitalea manganoxidans
KEGG pathway cmag01230
Organism: Pacificitalea manganoxidans (Prokaryotes > Bacteria > Alphaproteobacteria > Pacificitalea)
Derived from the reference map by orthology, which does not show that the pathway is active here.
Class: Pathway map

This map presents a modular architecture of the biosynthesis pathways of twenty amino acids, which may be viewed as consisting of the core part and its extensions. The core part is the KEGG module for conversion of three-carbon compounds from glyceraldehyde-3P to pyruvate, together with the pathways around serine and glycine. This KEGG module is the most conserved one in the KEGG MODULE database and is found in almost all the completely sequenced genomes. The extensions are the pathways containing the reaction modules RM001, RM033, RM032, and RM002 for biosynthesis of branched-chain amino acids (left) and basic amino acids (bottom), and the pathways for biosynthesis of histidine and aromatic amino acids (top right). It is interesting to note that the so-called essential amino acids that cannot be synthesized in human and other organisms generally appear in these extensions. Furthermore, the bottom extension of basic amino acids appears to be most divergent containing multiple pathways for lysine biosynthesis and multiple gene sets for arginine biosynthesis.

## Valine/isoleucine biosynthesis, pyruvate => valine / 2-oxobutanoate => isoleucine (module M00019, complete in this genome)
1. Pyruvate => (S)-2-Acetolactate. (S)-2-Acetolactate + CO2 <=> 2 Pyruvate (R00226, EC 2.2.1.6). Catalysed by acetolactate synthase I/II/III large subunit: CBW24_01405, CBW24_03470, CBW24_09020, CBW24_09785, CBW24_15630, CBW24_17000, CBW24_17055; acetolactate synthase I/III small subunit: CBW24_09025.
2. (S)-2-Acetolactate <=> 3-Hydroxy-3-methyl-2-oxobutanoic acid (R05071, EC 1.1.1.86). Catalysed by ketol-acid reductoisomerase: CBW24_05445.
3. 3-Hydroxy-3-methyl-2-oxobutanoic acid => (R)-2,3-Dihydroxy-3-methylbutanoate. (R)-2,3-Dihydroxy-3-methylbutanoate + NADP+ <=> 3-Hydroxy-3-methyl-2-oxobutanoic acid + NADPH + H+ (R04440, EC 1.1.1.86). Catalysed by ketol-acid reductoisomerase: CBW24_05445.
- Alternative to steps 2-3: (S)-2-Acetolactate => (R)-2,3-Dihydroxy-3-methylbutanoate. (R)-2,3-Dihydroxy-3-methylbutanoate + NADP+ <=> (S)-2-Acetolactate + NADPH + H+ (R04439, EC 1.1.1.86). Catalysed by ketol-acid reductoisomerase: CBW24_05445.
4. (R)-2,3-Dihydroxy-3-methylbutanoate => 3-Methyl-2-oxobutanoic acid. (R)-2,3-Dihydroxy-3-methylbutanoate <=> 3-Methyl-2-oxobutanoic acid + H2O (R04441, EC 4.2.1.9). Catalysed by dihydroxy-acid dehydratase: CBW24_00375.
5. 3-Methyl-2-oxobutanoic acid <=> L-Valine. L-Valine + 2-Oxoglutarate <=> 3-Methyl-2-oxobutanoic acid + L-Glutamate (R01214, EC 2.6.1.42). Catalysed by branched-chain amino acid aminotransferase: CBW24_03980, CBW24_05690, CBW24_14730.
6. New starting compound: 2-Oxobutanoate => (S)-2-Aceto-2-hydroxybutanoate. Pyruvate + 2-Oxobutanoate <=> (S)-2-Aceto-2-hydroxybutanoate + CO2 (R08648, EC 2.2.1.6). Catalysed by acetolactate synthase I/II/III large subunit: CBW24_01405, CBW24_03470, CBW24_09020, CBW24_09785, CBW24_15630, CBW24_17000, CBW24_17055; acetolactate synthase I/III small subunit: CBW24_09025.
7. (S)-2-Aceto-2-hydroxybutanoate <=> (R)-3-Hydroxy-3-methyl-2-oxopentanoate (R05069, EC 1.1.1.86). Catalysed by ketol-acid reductoisomerase: CBW24_05445.
8. (R)-3-Hydroxy-3-methyl-2-oxopentanoate => (R)-2,3-Dihydroxy-3-methylpentanoate. (R)-2,3-Dihydroxy-3-methylpentanoate + NADP+ <=> (R)-3-Hydroxy-3-methyl-2-oxopentanoate + NADPH + H+ (R05068, EC 1.1.1.86). Catalysed by ketol-acid reductoisomerase: CBW24_05445.
9. (R)-2,3-Dihydroxy-3-methylpentanoate => (S)-3-Methyl-2-oxopentanoic acid. (R)-2,3-Dihydroxy-3-methylpentanoate <=> (S)-3-Methyl-2-oxopentanoic acid + H2O (R05070, EC 4.2.1.9). Catalysed by dihydroxy-acid dehydratase: CBW24_00375.
10. (S)-3-Methyl-2-oxopentanoic acid <=> L-Isoleucine. L-Isoleucine + 2-Oxoglutarate <=> (S)-3-Methyl-2-oxopentanoic acid + L-Glutamate (R02199, EC 2.6.1.42). Catalysed by branched-chain amino acid aminotransferase: CBW24_03980, CBW24_05690, CBW24_14730.

## Lysine biosynthesis, succinyl-DAP pathway, aspartate => lysine (module M00016, complete in this genome)
1. L-Aspartate => 4-Phospho-L-aspartate. ATP + L-Aspartate <=> ADP + 4-Phospho-L-aspartate (R00480, EC 2.7.2.4). Catalysed by aspartate kinase: CBW24_05540, CBW24_11425.
2. 4-Phospho-L-aspartate => L-Aspartate 4-semialdehyde. L-Aspartate 4-semialdehyde + Orthophosphate + NADP+ <=> 4-Phospho-L-aspartate + NADPH + H+ (R02291, EC 1.2.1.11). Catalysed by aspartate-semialdehyde dehydrogenase: CBW24_14700.
3. L-Aspartate 4-semialdehyde => (2S,4S)-4-Hydroxy-2,3,4,5-tetrahydrodipicolinate. L-Aspartate 4-semialdehyde + Pyruvate <=> (2S,4S)-4-Hydroxy-2,3,4,5-tetrahydrodipicolinate + H2O (R10147, EC 4.3.3.7). Catalysed by 4-hydroxy-tetrahydrodipicolinate synthase: CBW24_01430, CBW24_08390.
4. (2S,4S)-4-Hydroxy-2,3,4,5-tetrahydrodipicolinate => 2,3,4,5-Tetrahydrodipicolinate. 2,3,4,5-Tetrahydrodipicolinate + NAD+ + H2O <=> (2S,4S)-4-Hydroxy-2,3,4,5-tetrahydrodipicolinate + NADH + H+ (R04198, EC 1.17.1.8). Catalysed by 4-hydroxy-tetrahydrodipicolinate reductase: CBW24_00140. Alternatively: 2,3,4,5-Tetrahydrodipicolinate + NADP+ + H2O <=> (2S,4S)-4-Hydroxy-2,3,4,5-tetrahydrodipicolinate + NADPH + H+ (R04199, EC 1.17.1.8). Catalysed by 4-hydroxy-tetrahydrodipicolinate reductase: CBW24_00140.
5. 2,3,4,5-Tetrahydrodipicolinate => N-Succinyl-2-L-amino-6-oxoheptanedioate. Succinyl-CoA + 2,3,4,5-Tetrahydrodipicolinate + H2O <=> CoA + N-Succinyl-2-L-amino-6-oxoheptanedioate (R04365, EC 2.3.1.117). Catalysed by 2,3,4,5-tetrahydropyridine-2,6-dicarboxylate N-succinyltransferase: CBW24_00320.
6. N-Succinyl-2-L-amino-6-oxoheptanedioate => N-Succinyl-LL-2,6-diaminoheptanedioate. N-Succinyl-LL-2,6-diaminoheptanedioate + 2-Oxoglutarate <=> N-Succinyl-2-L-amino-6-oxoheptanedioate + L-Glutamate (R04475, EC 2.6.1.17). Catalysed by acetylornithine/N-succinyldiaminopimelate aminotransferase: CBW24_02495.
7. N-Succinyl-LL-2,6-diaminoheptanedioate => LL-2,6-Diaminoheptanedioate. N-Succinyl-LL-2,6-diaminoheptanedioate + H2O <=> Succinate + LL-2,6-Diaminoheptanedioate (R02734, EC 3.5.1.18). Catalysed by succinyl-diaminopimelate desuccinylase: CBW24_00435, CBW24_03620.
8. LL-2,6-Diaminoheptanedioate <=> meso-2,6-Diaminoheptanedioate (R02735, EC 5.1.1.7). Catalysed by diaminopimelate epimerase: CBW24_01050.
9. meso-2,6-Diaminoheptanedioate => L-Lysine. meso-2,6-Diaminoheptanedioate <=> L-Lysine + CO2 (R00451, EC 4.1.1.20). Catalysed by diaminopimelate decarboxylase: CBW24_13920.

## Shikimate pathway, phosphoenolpyruvate + erythrose-4P => chorismate (module M00022, complete in this genome)
1. Phosphoenolpyruvate + D-Erythrose 4-phosphate => 2-Dehydro-3-deoxy-D-arabino-heptonate 7-phosphate. Phosphoenolpyruvate + D-Erythrose 4-phosphate + H2O <=> 2-Dehydro-3-deoxy-D-arabino-heptonate 7-phosphate + Orthophosphate (R01826, EC 2.5.1.54). Catalysed by 3-deoxy-7-phosphoheptulonate synthase: CBW24_10330.
2. 2-Dehydro-3-deoxy-D-arabino-heptonate 7-phosphate => 3-Dehydroquinate. 2-Dehydro-3-deoxy-D-arabino-heptonate 7-phosphate <=> 3-Dehydroquinate + Orthophosphate (R03083, EC 4.2.3.4). Catalysed by 3-dehydroquinate synthase: CBW24_10105.
3. 3-Dehydroquinate => 3-Dehydroshikimate. 3-Dehydroquinate <=> 3-Dehydroshikimate + H2O (R03084, EC 4.2.1.10). Catalysed by 3-dehydroquinate dehydratase II: CBW24_11530.
4. 3-Dehydroshikimate => Shikimate. Shikimate + NADP+ <=> 3-Dehydroshikimate + NADPH + H+ (R02413, EC 1.1.1.25). Catalysed by shikimate dehydrogenase: CBW24_00665.
5. Shikimate => Shikimate 3-phosphate. ATP + Shikimate <=> ADP + Shikimate 3-phosphate (R02412, EC 2.7.1.71). Catalysed by shikimate kinase: CBW24_10110.
6. Shikimate 3-phosphate => 5-O-(1-Carboxyvinyl)-3-phosphoshikimate. Phosphoenolpyruvate + Shikimate 3-phosphate <=> Orthophosphate + 5-O-(1-Carboxyvinyl)-3-phosphoshikimate (R03460, EC 2.5.1.19). Catalysed by 3-phosphoshikimate 1-carboxyvinyltransferase: CBW24_03905.
7. 5-O-(1-Carboxyvinyl)-3-phosphoshikimate => Chorismate. 5-O-(1-Carboxyvinyl)-3-phosphoshikimate <=> Chorismate + Orthophosphate (R01714, EC 4.2.3.5). Catalysed by chorismate synthase: CBW24_00995.

## Tryptophan biosynthesis, chorismate => tryptophan (module M00023, complete in this genome)
1. Chorismate => Anthranilate. Chorismate + Ammonia <=> Anthranilate + Pyruvate + H2O (R00985, EC 4.1.3.27). Catalysed by anthranilate synthase component I: CBW24_10480; anthranilate synthase component II: CBW24_09115. Alternatively: Chorismate + L-Glutamine <=> Anthranilate + Pyruvate + L-Glutamate (R00986, EC 4.1.3.27). Catalysed by anthranilate synthase component I: CBW24_10480; anthranilate synthase component II: CBW24_09115.
2. Anthranilate => N-(5-Phospho-D-ribosyl)anthranilate. N-(5-Phospho-D-ribosyl)anthranilate + Diphosphate <=> Anthranilate + 5-Phospho-alpha-D-ribose 1-diphosphate (R01073, EC 2.4.2.18). Catalysed by anthranilate phosphoribosyltransferase: CBW24_09120.
3. N-(5-Phospho-D-ribosyl)anthranilate <=> 1-(2-Carboxyphenylamino)-1-deoxy-D-ribulose 5-phosphate (R03509, EC 5.3.1.24). Catalysed by phosphoribosylanthranilate isomerase: CBW24_03935.
4. 1-(2-Carboxyphenylamino)-1-deoxy-D-ribulose 5-phosphate => Indoleglycerol phosphate. 1-(2-Carboxyphenylamino)-1-deoxy-D-ribulose 5-phosphate <=> Indoleglycerol phosphate + CO2 + H2O (R03508, EC 4.1.1.48). Catalysed by indole-3-glycerol phosphate synthase: CBW24_09130.
5. Indoleglycerol phosphate => L-Tryptophan. L-Serine + Indoleglycerol phosphate <=> L-Tryptophan + D-Glyceraldehyde 3-phosphate + H2O (R02722, EC 4.2.1.20). Catalysed by tryptophan synthase alpha chain: CBW24_04830; tryptophan synthase beta chain: CBW24_03990.

## Ornithine biosynthesis, glutamate => ornithine (module M00028, complete in this genome)
1. L-Glutamate => N-Acetyl-L-glutamate. Acetyl-CoA + L-Glutamate <=> CoA + N-Acetyl-L-glutamate (R00259, EC 2.3.1.1). Catalysed by glutamate N-acetyltransferase / amino-acid N-acetyltransferase: CBW24_01855; N-acetylglutamate synthase: CBW24_00820.
2. N-Acetyl-L-glutamate => N-Acetyl-L-glutamate 5-phosphate. ATP + N-Acetyl-L-glutamate <=> ADP + N-Acetyl-L-glutamate 5-phosphate (R02649, EC 2.7.2.8). Catalysed by acetylglutamate kinase: CBW24_13445.
3. N-Acetyl-L-glutamate 5-phosphate => N-Acetyl-L-glutamate 5-semialdehyde. N-Acetyl-L-glutamate 5-semialdehyde + Orthophosphate + NADP+ <=> N-Acetyl-L-glutamate 5-phosphate + NADPH + H+ (R03443, EC 1.2.1.38). Catalysed by N-acetyl-gamma-glutamyl-phosphate reductase: CBW24_09595.
4. N-Acetyl-L-glutamate 5-semialdehyde => N-Acetylornithine. N-Acetylornithine + 2-Oxoglutarate <=> N-Acetyl-L-glutamate 5-semialdehyde + L-Glutamate (R02283, EC 2.6.1.11). Catalysed by acetylornithine/N-succinyldiaminopimelate aminotransferase: CBW24_02495.
5. N-Acetylornithine => L-Ornithine. N-Acetylornithine + H2O <=> Acetate + L-Ornithine (R00669, EC 3.5.1.16). Catalysed by acetylornithine deacetylase: CBW24_03595, CBW24_12520. Alternatively: N-Acetylornithine + L-Glutamate <=> L-Ornithine + N-Acetyl-L-glutamate (R02282, EC 2.3.1.35). Catalysed by glutamate N-acetyltransferase / amino-acid N-acetyltransferase: CBW24_01855.

## Glycolysis, core module involving three-carbon compounds (module M00002, complete in this genome)
1. Glycerone phosphate <=> D-Glyceraldehyde 3-phosphate. D-Glyceraldehyde 3-phosphate <=> Glycerone phosphate (R01015, EC 5.3.1.1). Catalysed by triosephosphate isomerase (TIM): CBW24_10180.
2. D-Glyceraldehyde 3-phosphate <=> 3-Phospho-D-glyceroyl phosphate. D-Glyceraldehyde 3-phosphate + Orthophosphate + NAD+ <=> 3-Phospho-D-glyceroyl phosphate + NADH + H+ (R01061, EC 1.2.1.12). Catalysed by glyceraldehyde 3-phosphate dehydrogenase (phosphorylating): CBW24_06840, CBW24_06845.
3. 3-Phospho-D-glyceroyl phosphate <=> 3-Phospho-D-glycerate. ATP + 3-Phospho-D-glycerate <=> ADP + 3-Phospho-D-glyceroyl phosphate (R01512, EC 2.7.2.3). Catalysed by phosphoglycerate kinase: CBW24_10135.
4. 3-Phospho-D-glycerate <=> 2-Phospho-D-glycerate. 2-Phospho-D-glycerate <=> 3-Phospho-D-glycerate (R01518, EC 5.4.2.12). Catalysed by 2,3-bisphosphoglycerate-independent phosphoglycerate mutase: CBW24_01910.
5. 2-Phospho-D-glycerate <=> Phosphoenolpyruvate. 2-Phospho-D-glycerate <=> Phosphoenolpyruvate + H2O (R00658, EC 4.2.1.11). Catalysed by enolase 1/2/3: CBW24_09210.
6. Phosphoenolpyruvate => Pyruvate. ATP + Pyruvate <=> ADP + Phosphoenolpyruvate (R00200, EC 2.7.1.40). Catalysed by pyruvate kinase: CBW24_13245.

## Pentose phosphate pathway, non-oxidative phase, fructose-6P => ribose-5P (module M00007, complete in this genome)
1. D-Fructose 6-phosphate + D-Glyceraldehyde 3-phosphate <=> D-Erythrose 4-phosphate + D-Xylulose 5-phosphate (R01067, EC 2.2.1.1). Catalysed by transketolase: CBW24_08895.
2. D-Erythrose 4-phosphate + D-Fructose 6-phosphate <=> Sedoheptulose 7-phosphate + D-Glyceraldehyde 3-phosphate. Sedoheptulose 7-phosphate + D-Glyceraldehyde 3-phosphate <=> D-Erythrose 4-phosphate + D-Fructose 6-phosphate (R08575, EC 2.2.1.2). Catalysed by transaldolase: CBW24_02290.
3. Sedoheptulose 7-phosphate + D-Glyceraldehyde 3-phosphate <=> D-Ribose 5-phosphate + D-Xylulose 5-phosphate (R01641, EC 2.2.1.1). Catalysed by transketolase: CBW24_08895.
4. D-Xylulose 5-phosphate <=> D-Ribulose 5-phosphate. D-Ribulose 5-phosphate <=> D-Xylulose 5-phosphate (R01529, EC 5.1.3.1). Catalysed by ribulose-phosphate 3-epimerase: CBW24_14520.
5. D-Ribulose 5-phosphate <=> D-Ribose 5-phosphate. D-Ribose 5-phosphate <=> D-Ribulose 5-phosphate (R01056, EC 5.3.1.6). Catalysed by ribose 5-phosphate isomerase A: CBW24_05295.

## Serine biosynthesis, glycerate-3P => serine (module M00020, complete in this genome)
1. 3-Phospho-D-glycerate <=> 3-Phosphonooxypyruvate. 3-Phospho-D-glycerate + NAD+ <=> 3-Phosphonooxypyruvate + NADH + H+ (R01513, EC 1.1.1.95). Catalysed by D-3-phosphoglycerate dehydrogenase / 2-oxoglutarate reductase: CBW24_01365.
2. 3-Phosphonooxypyruvate <=> O-Phospho-L-serine. O-Phospho-L-serine + 2-Oxoglutarate <=> 3-Phosphonooxypyruvate + L-Glutamate (R04173, EC 2.6.1.52). Catalysed by phosphoserine aminotransferase: CBW24_01370.
3. O-Phospho-L-serine => L-Serine. O-Phospho-L-serine + H2O <=> L-Serine + Orthophosphate (R00582, EC 3.1.3.3). Catalysed by phosphoserine phosphatase: CBW24_01375.

## Citrate cycle, first carbon oxidation, oxaloacetate => 2-oxoglutarate (module M00010, complete in this genome)
1. Oxaloacetate + Acetyl-CoA => Citrate. Citrate + CoA <=> Acetyl-CoA + H2O + Oxaloacetate (R00351, EC 2.3.3.1). Catalysed by citrate synthase: CBW24_07355.
2. Citrate => Isocitrate. Citrate <=> cis-Aconitate + H2O (R01325, EC 4.2.1.3). Catalysed by aconitate hydratase A / 2-methylisocitrate dehydratase: CBW24_09335. Then: Isocitrate <=> cis-Aconitate + H2O (R01900, EC 4.2.1.3). Catalysed by aconitate hydratase A / 2-methylisocitrate dehydratase: CBW24_09335. Alternatively: Citrate <=> Isocitrate (R01324, EC 4.2.1.3). Catalysed by aconitate hydratase A / 2-methylisocitrate dehydratase: CBW24_09335.
3. Isocitrate => 2-Oxoglutarate. Isocitrate + NADP+ <=> Oxalosuccinate + NADPH + H+ (R01899, EC 1.1.1.42). Catalysed by isocitrate dehydrogenase: CBW24_07410, CBW24_09455. Then: Oxalosuccinate <=> 2-Oxoglutarate + CO2 (R00268, EC 1.1.1.42). Catalysed by isocitrate dehydrogenase: CBW24_07410, CBW24_09455. Alternatively: Isocitrate + NADP+ <=> 2-Oxoglutarate + CO2 + NADPH + H+ (R00267, EC 1.1.1.42). Catalysed by isocitrate dehydrogenase: CBW24_07410, CBW24_09455.

## Proline biosynthesis, glutamate => proline (module M00015, complete in this genome)
1. L-Glutamate => L-Glutamyl 5-phosphate. ATP + L-Glutamate <=> ADP + L-Glutamyl 5-phosphate (R00239, EC 2.7.2.11). Catalysed by glutamate 5-kinase: CBW24_10880.
2. L-Glutamyl 5-phosphate => L-Glutamate 5-semialdehyde. L-Glutamate 5-semialdehyde + Orthophosphate + NADP+ <=> L-Glutamyl 5-phosphate + NADPH + H+ (R03313, EC 1.2.1.41). Catalysed by glutamate-5-semialdehyde dehydrogenase: CBW24_09290.
3. L-Glutamate 5-semialdehyde => (S)-1-Pyrroline-5-carboxylate. L-Glutamate 5-semialdehyde <=> (S)-1-Pyrroline-5-carboxylate + H2O (R03314). Non-enzymatic.
4. (S)-1-Pyrroline-5-carboxylate => L-Proline. L-Proline + NADP+ <=> (S)-1-Pyrroline-5-carboxylate + NADPH + H+ (R01251, EC 1.5.1.2). Catalysed by pyrroline-5-carboxylate reductase: CBW24_05695, CBW24_14590.

## Arginine biosynthesis, ornithine => arginine (module M00844, complete in this genome)
1. Carbamoyl phosphate + L-Ornithine => L-Citrulline. Carbamoyl phosphate + L-Ornithine <=> Orthophosphate + L-Citrulline (R01398, EC 2.1.3.3). Catalysed by ornithine carbamoyltransferase: CBW24_02490.
2. L-Citrulline + L-Aspartate => N-(L-Arginino)succinate. ATP + L-Citrulline + L-Aspartate <=> AMP + Diphosphate + N-(L-Arginino)succinate (R01954, EC 6.3.4.5). Catalysed by argininosuccinate synthase: CBW24_00530.
3. N-(L-Arginino)succinate => L-Arginine + Fumarate. N-(L-Arginino)succinate <=> Fumarate + L-Arginine (R01086, EC 4.3.2.1). Catalysed by argininosuccinate lyase: CBW24_13825.

## Cysteine biosynthesis, serine => cysteine (module M00021, complete in this genome)
1. L-Serine => O-Acetyl-L-serine. L-Serine + Acetyl-CoA <=> O-Acetyl-L-serine + CoA (R00586, EC 2.3.1.30). Catalysed by serine O-acetyltransferase: CBW24_06300.
2. O-Acetyl-L-serine + Hydrogen sulfide => L-Cysteine. O-Acetyl-L-serine + Hydrogen sulfide <=> L-Cysteine + Acetate (R00897, EC 2.5.1.47). Catalysed by cysteine synthase: CBW24_09545.

## Methionine biosynthesis, aspartate => homoserine => methionine (module M00017, partly present)
1. L-Aspartate => 4-Phospho-L-aspartate. Reaction R00480 (CBW24_05540, CBW24_11425), as in step 1 of module M00016.
2. 4-Phospho-L-aspartate => L-Aspartate 4-semialdehyde. Reaction R02291 (CBW24_14700), as in step 2 of module M00016.
3. L-Aspartate 4-semialdehyde => L-Homoserine. L-Homoserine + NAD+ <=> L-Aspartate 4-semialdehyde + NADH + H+ (R01773, EC 1.1.1.3). Catalysed by homoserine dehydrogenase: CBW24_04190. Alternatively: L-Homoserine + NADP+ <=> L-Aspartate 4-semialdehyde + NADPH + H+ (R01775, EC 1.1.1.3). Catalysed by homoserine dehydrogenase: CBW24_04190.
4. L-Homoserine => O-Succinyl-L-homoserine. Succinyl-CoA + L-Homoserine <=> CoA + O-Succinyl-L-homoserine (R01777, EC 2.3.1.46). Catalysed by homoserine O-succinyltransferase/O-acetyltransferase: CBW24_10320.
5. O-Succinyl-L-homoserine => L-Cystathionine. Reaction R03260. No gene is listed for this step.
6. From the product of step 3: L-Homoserine => O-Phospho-L-homoserine. Reaction R01771. No gene is listed for this step.
7. O-Phospho-L-homoserine => L-Cystathionine. Reaction R13363. No gene is listed for this step.
8. L-Cystathionine => L-Homocysteine. L-Cystathionine + H2O <=> L-Homocysteine + Ammonia + Pyruvate (R01286, EC 4.4.1.13). Catalysed by cysteine-S-conjugate beta-lyase: CBW24_15140.
9. L-Homocysteine => L-Methionine. 5-Methyltetrahydrofolate + L-Homocysteine <=> Tetrahydrofolate + L-Methionine (R00946, EC 2.1.1.13). Catalysed by 5-methyltetrahydrofolate--homocysteine methyltransferase: CBW24_08940, CBW24_11265. Alternatively: 5-Methyltetrahydropteroyltri-L-glutamate + L-Homocysteine <=> Tetrahydropteroyltri-L-glutamate + L-Methionine (R04405, EC 2.1.1.14). Catalysed by 5-methyltetrahydropteroyltriglutamate--homocysteine methyltransferase: CBW24_07715.

## Histidine biosynthesis, PRPP => histidine (module M00026, partly present)
1. 5-Phospho-alpha-D-ribose 1-diphosphate => 1-(5-Phospho-D-ribosyl)-ATP. 1-(5-Phospho-D-ribosyl)-ATP + Diphosphate <=> ATP + 5-Phospho-alpha-D-ribose 1-diphosphate (R01071, EC 2.4.2.17). Catalysed by ATP phosphoribosyltransferase: CBW24_00295; ATP phosphoribosyltransferase regulatory subunit: CBW24_00290.
2. 1-(5-Phospho-D-ribosyl)-ATP => Phosphoribosyl-AMP. 1-(5-Phospho-D-ribosyl)-ATP + H2O <=> Phosphoribosyl-AMP + Diphosphate (R04035, EC 3.6.1.31). Catalysed by phosphoribosyl-ATP pyrophosphohydrolase: CBW24_03750.
3. Phosphoribosyl-AMP => 5-(5-Phospho-D-ribosylaminoformimino)-1-(5-phosphoribosyl)-imidazole-4-carboxamide. Phosphoribosyl-AMP + H2O <=> 5-(5-Phospho-D-ribosylaminoformimino)-1-(5-phosphoribosyl)-imidazole-4-carboxamide (R04037, EC 3.5.4.19). Catalysed by phosphoribosyl-AMP cyclohydrolase: CBW24_09885.
4. 5-(5-Phospho-D-ribosylaminoformimino)-1-(5-phosphoribosyl)-imidazole-4-carboxamide <=> N-(5'-Phospho-D-1'-ribulosylformimino)-5-amino-1-(5''-phospho-D-ribosyl)-4-imidazolecarboxamide (R04640, EC 5.3.1.16). Catalysed by phosphoribosylformimino-5-aminoimidazole carboxamide ribotide isomerase: CBW24_04905.
5. N-(5'-Phospho-D-1'-ribulosylformimino)-5-amino-1-(5''-phospho-D-ribosyl)-4-imidazolecarboxamide => D-erythro-1-(Imidazol-4-yl)glycerol 3-phosphate. N-(5'-Phospho-D-1'-ribulosylformimino)-5-amino-1-(5''-phospho-D-ribosyl)-4-imidazolecarboxamide + L-Glutamine <=> D-erythro-1-(Imidazol-4-yl)glycerol 3-phosphate + 1-(5'-Phosphoribosyl)-5-amino-4-imidazolecarboxamide + L-Glutamate (R04558, EC 4.3.2.10). Catalysed by imidazole glycerol-phosphate synthase subunit HisF: CBW24_03755; imidazole glycerol-phosphate synthase subunit HisH: CBW24_04915.
6. D-erythro-1-(Imidazol-4-yl)glycerol 3-phosphate => 3-(Imidazol-4-yl)-2-oxopropyl phosphate. D-erythro-1-(Imidazol-4-yl)glycerol 3-phosphate <=> 3-(Imidazol-4-yl)-2-oxopropyl phosphate + H2O (R03457, EC 4.2.1.19). Catalysed by imidazoleglycerol-phosphate dehydratase: CBW24_04920.
7. 3-(Imidazol-4-yl)-2-oxopropyl phosphate => L-Histidinol phosphate. L-Histidinol phosphate + 2-Oxoglutarate <=> 3-(Imidazol-4-yl)-2-oxopropyl phosphate + L-Glutamate (R03243, EC 2.6.1.9). Catalysed by histidinol-phosphate aminotransferase: CBW24_03805, CBW24_07345, CBW24_13205, CBW24_17710.
8. L-Histidinol phosphate => L-Histidinol. Reaction R03013. No gene is listed for this step.
9. L-Histidinol => L-Histidinal. L-Histidinol + NAD+ <=> L-Histidinal + NADH + H+ (R03012, EC 1.1.1.23). Catalysed by histidinol dehydrogenase: CBW24_05610, CBW24_17680.
10. L-Histidinal => L-Histidine. L-Histidinal + H2O + NAD+ <=> L-Histidine + NADH + H+ (R01163, EC 1.1.1.23). Catalysed by histidinol dehydrogenase: CBW24_05610, CBW24_17680.

## Phenylalanine biosynthesis, chorismate => phenylpyruvate => phenylalanine (module M00024, partly present)
1. Chorismate <=> Prephenate (R01715, EC 5.4.99.5). Catalysed by chorismate mutase: CBW24_02595.
2. Prephenate => Phenylpyruvate. Prephenate <=> Phenylpyruvate + H2O + CO2 (R01373, EC 4.2.1.51). Catalysed by prephenate dehydratase: CBW24_14400.
3. Phenylpyruvate => L-Phenylalanine. L-Phenylalanine + 2-Oxoglutarate <=> Phenylpyruvate + L-Glutamate (R00694, EC 2.6.1.1, 2.6.1.9). Catalysed by aspartate aminotransferase: CBW24_05250, CBW24_07045, CBW24_15855; aspartate aminotransferase: CBW24_14985; histidinol-phosphate aminotransferase: CBW24_03805, CBW24_07345, CBW24_13205, CBW24_17710.

## Isoleucine biosynthesis, pyruvate => 2-oxobutanoate (module M00535, partly present)
1. Pyruvate => (R)-2-Methylmalate. Reaction R07399. No gene is listed for this step.
2. (R)-2-Methylmalate => 2-Methylmaleate. (R)-2-Methylmalate <=> 2-Methylmaleate + H2O (R03896, EC 4.2.1.35). Catalysed by 3-isopropylmalate/(R)-2-methylmalate dehydratase large subunit: CBW24_01930; 3-isopropylmalate/(R)-2-methylmalate dehydratase small subunit: CBW24_01935.
3. 2-Methylmaleate => D-erythro-3-Methylmalate. 2-Methylmaleate + H2O <=> D-erythro-3-Methylmalate (R03898, EC 4.2.1.35). Catalysed by 3-isopropylmalate/(R)-2-methylmalate dehydratase large subunit: CBW24_01930; 3-isopropylmalate/(R)-2-methylmalate dehydratase small subunit: CBW24_01935.
4. D-erythro-3-Methylmalate => 2-Oxobutanoate. 2-Oxobutanoate + CO2 + NADH + H+ <=> D-erythro-3-Methylmalate + NAD+ (R00994, EC 1.1.1.85). Catalysed by 3-isopropylmalate dehydrogenase: CBW24_01950, CBW24_15385, CBW24_17090.

## Further reactions
- N-Acetyl-L-citrulline => L-Citrulline. N-Acetyl-L-citrulline + H2O <=> Acetate + L-Citrulline (R09107, EC 3.5.1.16). Catalysed by acetylornithine deacetylase: CBW24_03595, CBW24_12520.
- L-Threonine => 2-Oxobutanoate. L-Threonine <=> 2-Oxobutanoate + Ammonia (R00996, EC 4.3.1.19). Catalysed by threonine dehydratase: CBW24_00525, CBW24_13020.
- L-Methionine => S-Adenosyl-L-methionine. Orthophosphate + Diphosphate + S-Adenosyl-L-methionine <=> ATP + L-Methionine + H2O (R00177, EC 2.5.1.6). Catalysed by S-adenosylmethionine synthetase: CBW24_12540.
- L-Arginine => L-Ornithine + Urea. L-Arginine + H2O <=> L-Ornithine + Urea (R00551, EC 3.5.3.1). Catalysed by arginase: CBW24_15770.
- O-Phospho-L-homoserine => L-Threonine. O-Phospho-L-homoserine + H2O <=> L-Threonine + Orthophosphate (R01466, EC 4.2.3.1). Catalysed by threonine synthase: CBW24_13265.
- D-Fructose 1,6-bisphosphate <=> D-Glyceraldehyde 3-phosphate. D-Fructose 1,6-bisphosphate <=> Glycerone phosphate + D-Glyceraldehyde 3-phosphate (R01068, EC 4.1.2.13). Catalysed by fructose-bisphosphate aldolase, class I: CBW24_10140.
- Prephenate => 3-(4-Hydroxyphenyl)pyruvate. Prephenate + NAD+ <=> 3-(4-Hydroxyphenyl)pyruvate + CO2 + NADH + H+ (R01728, EC 1.3.1.12). Catalysed by cyclohexadieny/prephenate dehydrogenase: CBW24_13200.
- 3-(4-Hydroxyphenyl)pyruvate => L-Tyrosine. L-Tyrosine + 2-Oxoglutarate <=> 3-(4-Hydroxyphenyl)pyruvate + L-Glutamate (R00734, EC 2.6.1.1, 2.6.1.9). Catalysed by aspartate aminotransferase: CBW24_05250, CBW24_07045, CBW24_15855; aspartate aminotransferase: CBW24_14985; histidinol-phosphate aminotransferase: CBW24_03805, CBW24_07345, CBW24_13205, CBW24_17710.
- L-Arogenate => L-Tyrosine. L-Arogenate + NAD+ <=> L-Tyrosine + CO2 + NADH + H+ (R00732, EC 1.3.1.43). Catalysed by cyclohexadieny/prephenate dehydrogenase: CBW24_13200.
- L-Arogenate => L-Phenylalanine. L-Arogenate <=> L-Phenylalanine + H2O + CO2 (R00691, EC 4.2.1.51). Catalysed by prephenate dehydratase: CBW24_14400.
- D-Ribose 5-phosphate => 5-Phospho-alpha-D-ribose 1-diphosphate. ATP + D-Ribose 5-phosphate <=> AMP + 5-Phospho-alpha-D-ribose 1-diphosphate (R01049, EC 2.7.6.1). Catalysed by ribose-phosphate pyrophosphokinase: CBW24_12335.
- L-Aspartate 4-semialdehyde => L-2,4-Diaminobutanoate. L-Glutamate + L-Aspartate 4-semialdehyde <=> 2-Oxoglutarate + L-2,4-Diaminobutanoate (R06977, EC 2.6.1.76). Catalysed by diaminobutyrate-2-oxoglutarate transaminase: CBW24_05530.
- Pyruvate => Oxaloacetate. ATP + Pyruvate + HCO3- <=> ADP + Orthophosphate + Oxaloacetate (R00344, EC 6.4.1.1). Catalysed by pyruvate carboxylase: CBW24_04940.
- 3-Methyl-2-oxobutanoic acid => alpha-Isopropylmalate. alpha-Isopropylmalate + CoA <=> Acetyl-CoA + 3-Methyl-2-oxobutanoic acid + H2O (R01213, EC 2.3.3.13). Catalysed by 2-isopropylmalate synthase: CBW24_04895, CBW24_06660.
- alpha-Isopropylmalate => (2R,3S)-3-Isopropylmalate. (2R,3S)-3-Isopropylmalate <=> alpha-Isopropylmalate (R10170, EC 4.2.1.33). Catalysed by 3-isopropylmalate/(R)-2-methylmalate dehydratase large subunit: CBW24_01930; 3-isopropylmalate/(R)-2-methylmalate dehydratase small subunit: CBW24_01935.
- (2R,3S)-3-Isopropylmalate => 4-Methyl-2-oxopentanoate. (2R,3S)-3-Isopropylmalate + NAD+ <=> 4-Methyl-2-oxopentanoate + CO2 + NADH + H+ (R10052, EC 1.1.1.85). Catalysed by 3-isopropylmalate dehydrogenase: CBW24_01950, CBW24_15385, CBW24_17090.
- L-Aspartate <=> Oxaloacetate. L-Aspartate + 2-Oxoglutarate <=> Oxaloacetate + L-Glutamate (R00355, EC 2.6.1.1). Catalysed by aspartate aminotransferase: CBW24_05250, CBW24_07045, CBW24_15855; aspartate aminotransferase: CBW24_14985.
- L-Glutamate => L-Glutamine. ATP + L-Glutamate + Ammonia <=> ADP + Orthophosphate + L-Glutamine (R00253, EC 6.3.1.2). Catalysed by glutamine synthetase: CBW24_03175, CBW24_11895, CBW24_11905.
- L-Glutamine => L-Glutamate. 2 L-Glutamate + NADP+ <=> L-Glutamine + 2-Oxoglutarate + NADPH + H+ (R00114, EC 1.4.1.13). Catalysed by glutamate synthase (NADPH) large chain: CBW24_00770; glutamate synthase (NADPH) small chain: CBW24_00760.
- L-Threonine <=> Glycine. L-Threonine <=> Glycine + Acetaldehyde (R00751, EC 4.1.2.48). Catalysed by threonine aldolase: CBW24_12320.
- Glycine <=> L-Serine. 5,10-Methylenetetrahydrofolate + Glycine + H2O <=> Tetrahydrofolate + L-Serine (R00945, EC 2.1.2.1). Catalysed by glycine hydroxymethyltransferase: glyA (CBW24_02720).
- L-Serine => Pyruvate. L-Serine <=> Pyruvate + Ammonia (R00220, EC 4.3.1.17, 4.3.1.19). Catalysed by L-serine dehydratase: CBW24_07265; threonine dehydratase: CBW24_00525, CBW24_13020.
- L-Ornithine => L-Proline. L-Ornithine <=> L-Proline + Ammonia (R00671, EC 4.3.1.12). Catalysed by ornithine cyclodeaminase: CBW24_15765.
- (S)-1-Pyrroline-5-carboxylate => L-Proline. L-Proline + NAD+ <=> (S)-1-Pyrroline-5-carboxylate + NADH + H+ (R01248, EC 1.5.1.2). Catalysed by pyrroline-5-carboxylate reductase: CBW24_05695, CBW24_14590.
- O-Phospho-L-serine => L-Cysteine. O-Phospho-L-serine + Hydrogen sulfide <=> L-Cysteine + Orthophosphate (R07274, EC 2.5.1.47). Catalysed by cysteine synthase: CBW24_09545.
- L-Histidinol => L-Histidine. L-Histidinol + 2 NAD+ + H2O <=> L-Histidine + 2 NADH + 2 H+ (R01158, EC 1.1.1.23). Catalysed by histidinol dehydrogenase: CBW24_05610, CBW24_17680.
- L-Leucine <=> 4-Methyl-2-oxopentanoate. L-Leucine + 2-Oxoglutarate <=> 4-Methyl-2-oxopentanoate + L-Glutamate (R01090, EC 2.6.1.42). Catalysed by branched-chain amino acid aminotransferase: CBW24_03980, CBW24_05690, CBW24_14730.

## Modules complete in this genome
- Valine/isoleucine biosynthesis, pyruvate => valine / 2-oxobutanoate => isoleucine (M00019)
- Serine biosynthesis, glycerate-3P => serine (M00020)
- Cysteine biosynthesis, serine => cysteine (M00021)
- Shikimate pathway, phosphoenolpyruvate + erythrose-4P => chorismate (M00022)
- Tryptophan biosynthesis, chorismate => tryptophan (M00023)
- Ornithine biosynthesis, glutamate => ornithine (M00028)
- Ectoine biosynthesis, aspartate => ectoine (M00033)
- Citrate cycle, first carbon oxidation, oxaloacetate => 2-oxoglutarate (M00010)
- Glycolysis, core module involving three-carbon compounds (M00002)
- PRPP biosynthesis, ribose-5P => PRPP (M00005)
- Pentose phosphate pathway, non-oxidative phase, fructose-6P => ribose-5P (M00007)
- Proline biosynthesis, glutamate => proline (M00015)
- Lysine biosynthesis, succinyl-DAP pathway, aspartate => lysine (M00016)
- Isoleucine biosynthesis, threonine => 2-oxobutanoate => isoleucine (M00570)
- Leucine biosynthesis, 2-oxoisovalerate => 2-oxoisocaproate (M00432)
- Arginine biosynthesis, ornithine => arginine (M00844)
